One subsystem of Gut microbiome atlas model msp_0060, a genome-scale metabolic model of Lachnospiraceae bacterium CIM:MAG 844 / Firmicutes bacterium CAG:95 (metagenomic species pangenome msp_0060): 7 reactions.
The model file names no subsystems; reactions are grouped by the subsystem or pathway that their identifiers have in BiGG, VMH, KEGG or MetaCyc, so a group may be only a fragment of its pathway.

reaction | equation | compartment | EC | gene rule | PMID
Selenomethionine methanethiol-lyase (deaminating) | H2O + Selenomethionine <=> NH3 + 2-Oxobutyrate + Methaneselenol | cytosol | 4.4.1.11 | - | -
ATP:sulfate adenylyltransferase | ATP + Selenate <=> PPi + Adenylylselenate | cytosol | 2.7.7.4 | - | -
O-Succinyl-L-homoserine succinate-lyase (adding cysteine) | Selenocysteine + O-Succinylhomoserine <=> Succinate + H+ + Selenocystathionine | cytosol | 2.5.1.48 | - | -
Selenocystathionine L-homocysteine-lyase (deaminating) | H2O + Selenocystathionine => NH3 + Pyruvate + Selenohomocysteine | cytosol | 4.4.1.8 | - | -
O-Phosphorylhomoserine succinate-lyase (adding cysteine) | Selenocysteine + O-Phosphorylhomoserine <=> Phosphate + H+ + Selenocystathionine | cytosol | 2.5.1.48 | - | -
Hydrogen selenide:NADP+ oxidoreductase | 3 NADPH + 3 H+ + Selenite => 3 H2O + 3 NADP + Selenide | cytosol | 1.8.1.- | - | -
ATP:selenide, water phosphotransferase | H2O + ATP + Selenide <=> Phosphate + AMP + 2 H+ + Selenophosphate | cytosol | 2.7.9.3 | - | -

Subsystem: Selenocompound metabolism